MAG9 (Sahak212/metabolic_models): nucleoside and nucleotide degradation (archaea)
Organism: an organism or community that the file does not name
13 reactions and 2 genes.

1. Adenosine:phosphate alpha-D-ribosyltransferase, EC 2.4.2.1
   Phosphate + Adenosine <=> Ribose 1-phosphate + Adenine  (cytosol)
   Genes: contig_201_pilon_pilon_583514_584245

2. Deoxyadenosine:orthophosphate ribosyltransferase, EC 2.4.2.1
   Phosphate + Deoxyadenosine <=> Adenine + deoxyribose-1-phosphate  (cytosol)
   Genes: contig_201_pilon_pilon_583514_584245

3. Deoxyguanosine:orthophosphate ribosyltransferase, EC 2.4.2.2, 2.4.2.4
   Phosphate + Deoxyguanosine <=> deoxyribose-1-phosphate + Guanine  (cytosol)
   Genes: contig_201_pilon_pilon_935273_933975 or contig_201_pilon_pilon_583514_584245

4. guanosine:phosphate alpha-D-ribosyltransferase, EC 2.4.2.1
   Phosphate + Guanosine <=> Ribose 1-phosphate + Guanine  (cytosol)
   Genes: contig_201_pilon_pilon_583514_584245

5. inosine:phosphate alpha-D-ribosyltransferase, EC 2.4.2.1
   Phosphate + Inosine <=> Ribose 1-phosphate + HYXN  (cytosol)
   Genes: contig_201_pilon_pilon_583514_584245

6. Deoxyinosine:orthophosphate ribosyltransferase, EC 2.4.2.2, 2.4.2.4
   Phosphate + Deoxyinosine <=> HYXN + deoxyribose-1-phosphate  (cytosol)
   Genes: contig_201_pilon_pilon_935273_933975 or contig_201_pilon_pilon_583514_584245

7. deoxyuridine:orthophosphate 2-deoxy-D-ribosyltransferase, EC 2.4.2.2, 2.4.2.4
   Phosphate + Deoxyuridine <=> Uracil + deoxyribose-1-phosphate  (cytosol)
   Genes: contig_201_pilon_pilon_935273_933975 or contig_201_pilon_pilon_583514_584245

8. Uridine:phosphate alpha-D-ribosyltransferase, EC 2.4.2.2, 2.4.2.3
   Phosphate + Uridine <=> Uracil + Ribose 1-phosphate  (cytosol)
   Genes: contig_201_pilon_pilon_935273_933975

9. purine-nucleoside:phosphate ribosyltransferase, EC 2.4.2.1
   Phosphate + Nebularine <=> Ribose 1-phosphate + Purine  (cytosol)
   Genes: contig_201_pilon_pilon_583514_584245

10. 5-fluorouridine:phosphate alpha-D-ribosyltransferase, EC 2.4.2.2, 2.4.2.3
   Ribose 1-phosphate + 5-FU <=> Phosphate + 5-Fluorouridine  (cytosol)
   Genes: contig_201_pilon_pilon_935273_933975

11. N-Ribosylnicotinamide:orthophosphate ribosyltransferase, EC 2.4.2.1
   Phosphate + N-Ribosylnicotinamide => H+ + Ribose 1-phosphate + Nicotinamide  (cytosol)
   Genes: contig_201_pilon_pilon_583514_584245

12. Nicotinate D-ribonucleoside:orthophosphate ribosyltransferase, EC 2.4.2.1
   Phosphate + Nicotinate D-ribonucleoside => H+ + Ribose 1-phosphate + Niacin  (cytosol)
   Genes: contig_201_pilon_pilon_583514_584245

13. Xanthosine:orthophosphate ribosyltransferase, EC 2.4.2.1
   Phosphate + Xanthosine => Ribose 1-phosphate + XAN  (cytosol)
   Genes: contig_201_pilon_pilon_583514_584245

Genes: contig_201_pilon_pilon_583514_584245, contig_201_pilon_pilon_935273_933975